AGORA2 Klebsiella pneumoniae UHKPC27: Phenylalanine metabolism
Organism: Klebsiella pneumoniae UHKPC27
29 reactions and 57 genes.
Reactions are grouped by the subsystem they have in other AGORA2 strains.

- 3-hydroxycinnamic acid + H+ + NADH + O2 -> 2,3-dihydroxicinnamic acid + H2O + NAD+ in the cytoplasm. 3-hydroxycinnamate hydroxylase (EC 1.14.13.-), encoded by HK58_RS06760. MetaNetX MNXR156.
- 2,3-dihydroxicinnamic acid + O2 -> H+ + 2-hydroxy-6-ketononatrienedioate in the cytoplasm. 2,3-dihydroxycinnamate 1,2-dioxygenase (EC 1.13.11.16), encoded by HK58_RS06765. MetaNetX MNXR1547.
- H2O + 2-hydroxy-6-ketononatrienedioate -> Fumarate + H+ + 2-Oxopent-4-enoate in the cytoplasm. 2-hydroxy-6-ketononotrienedioate hydrolase (EC 3.7.1.14), encoded by HK58_RS06770 or HK58_RS15800. MetaNetX MNXR79300.
- H2O + 2-Oxopent-4-enoate -> 4-Hydroxy-2-oxopentanoate in the cytoplasm. 2-oxopent-4-enoate hydratase (EC 4.2.1.80), encoded by HK58_RS06775 or WP_002908598.1. MetaNetX MNXR69594.
- 4-Hydroxy-2-oxopentanoate -> Acetaldehyde + Pyruvate in the cytoplasm. 4-hydroxy-2-oxopentanoate aldolase (EC 4.1.3.39), encoded by HK58_RS06785 or WP_004151836.1 or WP_004151836.1 or HK58_RS06785. MetaNetX MNXR2997.
- 3-(3-hydroxy-phenyl)propionate + H+ + NADH + O2 -> 3-(2,3-Dihydroxyphenyl)propanoate + H2O + NAD+ in the cytoplasm. 3-(3-hydroxy-phenyl)propionate hydroxylase (EC 1.14.13.-), encoded by HK58_RS06760. MetaNetX MNXR162.
- 3-(2,3-Dihydroxyphenyl)propanoate + O2 -> H+ + 2-Hydroxy-6-oxonona-2,4-diene-1,9-dioate in the cytoplasm. 2,3-dihydroxypheylpropionate 1,2-dioxygenase (EC 1.13.11.16), encoded by HK58_RS06765. MetaNetX MNXR75896.
- H2O + 2-Hydroxy-6-oxonona-2,4-diene-1,9-dioate -> H+ + 2-Oxopent-4-enoate + Succinate in the cytoplasm. 2-hydroxy-6-ketonona-2,4-dienedioic acid hydrolase (EC 3.7.1.-), encoded by HK58_RS06770 or HK58_RS15800. MetaNetX MNXR71753.
- L-Arogenate + H+ -> CO2 + H2O + L-phenylalanine in the cytoplasm. L-Arogenate hydro-lyase (EC 4.2.1.51), encoded by 1284813.3.2512_14.peg. MetaNetX MNXR8552.
- 2-Oxoglutarate + L-phenylalanine <-> L-glutamate + keto-phenylpyruvate in the cytoplasm. Phenylalanine Transaminase (EC 2.6.1.1, 2.6.1.42, 2.6.1.5, 2.6.1.57, 2.6.1.58, 2.6.1.9), encoded by 1284813.3.116_21.peg or 1284813.3.133_21.peg or 1284813.3.1882_21.peg or 1284813.3.1883_21.peg or 1284813.3.2090_21.peg or 1284813.3.2488_21.peg or 1284813.3.305_21.peg or 1284813.3.3087_16.peg or 1284813.3.309_16.peg or 1284813.3.4032_20.peg or 1284813.3.494_21.peg. Rhea 25155; KEGG R00694; MetaNetX MNXR102631.
- L-Arogenate + 2-Oxoglutarate <-> L-glutamate + Prephenate in the cytoplasm. L-arogenate aminotransferase, encoded by HK58_RS0127165 or WP_004174227.1.
- L-Arogenate + Oxaloacetate <-> L-aspartate + Prephenate in the cytoplasm. L-arogenate:2-oxoglutarate aminotransferase (EC 2.6.1.57), encoded by 1284813.3.116_21.peg or 1284813.3.133_21.peg or 1284813.3.1882_21.peg or 1284813.3.1883_21.peg or 1284813.3.2090_21.peg or 1284813.3.2488_21.peg or 1284813.3.305_21.peg or 1284813.3.3087_16.peg or 1284813.3.309_16.peg or 1284813.3.4032_20.peg or 1284813.3.494_21.peg. MetaNetX MNXR8691.
- H+ + Prephenate -> CO2 + H2O + keto-phenylpyruvate in the cytoplasm. prephenate dehydratase (EC 4.2.1.51), encoded by 1284813.3.2512_14.peg or 1284813.3.2553_10_13.peg. MetaNetX MNXR4404.
- O2 + keto-phenylpyruvate -> 2-Hydroxyphenylacetate + CO2 in the cytoplasm. Phenylpyruvate:Oxygen Oxidoreductase (Hydroxylating, Decarboxylating) (EC 1.13.11.27), encoded by WP_004151843.1 or HK58_RS06720 or HK58_RS06720 or WP_004151843.1. Rhea 31110; KEGG R01372; MetaNetX MNXR103126.
- H+ + L-phenylalanine -> CO2 + 2-phenylethanamine in the cytoplasm. L-Phenylalanine Carboxy-Lyase (EC 4.1.1.28, 4.1.1.53), encoded by HK58_RS10580 or WP_004151857.1. Rhea 19720; KEGG R00699; MetaNetX MNXR102650.
- L-phenylalanine <-> trans-Cinnamate + Ammonium in the cytoplasm. L-Phenylalanine ammonia-lyase, encoded by HK58_RS10485 or WP_002895420.1.
- D-Erythrose 4-phosphate + H2O + Phosphoenolpyruvate -> 2-Dehydro-3-deoxy-D-arabino-heptonate 7-phosphate + phosphate in the cytoplasm. 3-deoxy-D-arabino-heptulosonate 7-phosphate synthetase (EC 4.1.2.15), encoded by unknown genes and (HK58_RS06540 or HK58_RS14275 or HK58_RS10335). MetaNetX MNXR1486.
- 2-Dehydro-3-deoxy-D-arabino-heptonate 7-phosphate -> 3-Dehydroquinate + phosphate in the cytoplasm. 3-dehydroquinate synthase (EC 4.2.3.4), encoded by WP_002920264.1 or HK58_RS15110. MetaNetX MNXR1594.
- 3-Dehydroquinate -> 3-Dehydroshikimate + H2O in the cytoplasm. 3-dehydroquinate dehydratase, irreversible (EC 4.2.1.10), encoded by HK58_RS03525 or HK58_RS12765 or WP_002918732.1. MetaNetX MNXR55233.
- 3-Dehydroshikimate + H+ + NADPH <-> NADP+ + Shikimate in the cytoplasm. shikimate dehydrogenase (EC 1.1.1.25), encoded by HK58_RS01375 or HK58_RS06730 or HK58_RS26060 or HK58_RS03515 or WP_002884583.1 or WP_002891619.1 or WP_002908801.1 or HK58_RS11390 or WP_002919126.1 or WP_002888460.1. MetaNetX MNXR55917.
- ATP + Shikimate -> ADP + H+ + Shikimate 5-phosphate in the cytoplasm. shikimate kinase (EC 2.7.1.71), encoded by 1284813.3.226_3.peg or 1284813.3.2382_1.peg. MetaNetX MNXR4842.
- Phosphoenolpyruvate + Shikimate 5-phosphate <-> 5-O-(1-Carboxyvinyl)-3-phosphoshikimate + phosphate in the cytoplasm. 3-phosphoshikimate 1-carboxyvinyltransferase (EC 2.5.1.19), encoded by 1284813.3.2569_6.peg. MetaNetX MNXR4464.
- 5-O-(1-Carboxyvinyl)-3-phosphoshikimate -> chorismate + phosphate in the cytoplasm. chorismate synthase (EC 4.2.3.5), encoded by 1284813.3.1304_9.peg. MetaNetX MNXR1160.
- chorismate -> Prephenate in the cytoplasm. chorismate mutase (EC 5.4.99.5), encoded by 1284813.3.2551_10_23.peg or 1284813.3.2553_10_13.peg. MetaNetX MNXR1159.
- NAD+ + Quinate <-> 3-Dehydroquinate + H+ + NADH in the cytoplasm. Quinate:NAD+ 5-oxidoreductase, encoded by WP_002907558.1.
- H+ + Melilotate + NADH + O2 -> 3-(2,3-Dihydroxyphenyl)propanoate + H2O + NAD+ in the cytoplasm. Melilotate 3-monooxygenase (EC 1.14.13.4), encoded by HK58_RS06760. MetaNetX MNXR7422.
- Pyrroloquinoline-quinone + Quinate -> 3-Dehydroquinate + Reduced pyrroloquinoline-quinone in the cytoplasm. Quinate:pyrroloquinoline-quinone 5-oxidoreductase (EC 1.1.99.25), encoded by HK58_RS16700. MetaNetX MNXR84091.
- H2O + NAD+ + phenylacetaldehyde -> 2 H+ + NADH + phenylacetate in the cytoplasm. Phenylacetaldehyde:NAD+ Oxidoreductase Phenylalanine Metabolism Styrene Degradation (EC 1.2.1.5), encoded by HK58_RS25250 or WP_004151587.1. MetaNetX MNXR652.
- ATP + CoA + phenylacetate -> AMP + phenylacetyl-CoA(4-) + Diphosphate in the cytoplasm. Phenylacetate Coenzyme A Ligase (EC 6.2.1.30), encoded by HK58_RS25175. Rhea 20959; KEGG R02539; MetaNetX MNXR102315.